Phenylalanine metabolism in Homo sapiens
Subsystem of blankName (QuantitativeBiology/ai-hackathon-humangem), a genome-scale metabolic model of Homo sapiens. It holds 6 reactions and 3 genes.

1. Phenylalanine Transaminase, Mitochondrial, EC 2.6.1.58
   AKG + phenylalanine <=> glutamate + phenylpyruvate  (mitochondria)
   Genes: GOT2 or TAT

2. Formation of Phenyl-Lactate, EC 1.1.1.28
   NAD+ + Phenyllactate <=> H+ + NADH + phenylpyruvate  (cytosol)

3. Hydroxylation of 3- (3-Hydroxyphenyl)Propionate, EC 3.1.1.4
   H+ + NADPH + O2 + 3-(3-Hydroxy-Phenyl)Propionate => H2O + NADP+ + 3-(3-Hydroxy-Phenyl)Propionate Hydroxy Derivative  (cytosol)
   Evidence: PMID 11375750

4. Glucuronidation of 3- (3-Hydroxyphenyl)Propionate Hydroxy Derivative
   UDP-glucuronate + 3-(3-Hydroxy-Phenyl)Propionate Hydroxy Derivative => H+ + UDP + 3-(3-Hydroxy-Phenyl)Propionate Hydroxy Derivative Glucuronide  (cytosol)
   Evidence: PMID 11375750

5. Phenylacetate Coenzyme A Ligase, Mitochondrial
   ATP + CoA + phenylacetate => AMP + PPi + phenylacetyl-CoA  (mitochondria)

6. Glycine-N-Acetyltransferase
   glycine + phenylacetyl-CoA <=> CoA + H+ + phenylacetylglycine  (mitochondria)
   Genes: GLYAT
   Evidence: PMID 18854818, 21591676

Genes: GOT2, TAT, GLYAT